One subsystem of SRR9205533.asm1 (Gibbons-Lab/2021_microbiome_course_data), a genome-scale metabolic model of an organism or community that the file does not name: 11 reactions and 3 genes.
The model file names no subsystems; reactions are grouped by the subsystem or pathway that their identifiers have in BiGG, VMH, KEGG or MetaCyc, so a group may be only a fragment of its pathway.

1. TNT nitroreductase 4 Hydroxylamino 2 6 dinitrotoluene
   H+ + 2 Nicotinamide adenine dinucleotide phosphate - reduced + 2 4 6 Trinitrotoluene → 4 Hydroxylamino 2 6 dinitrotoluene + H2O + 2 Nicotinamide adenine dinucleotide phosphate  (cytosol)
   Genes: k141_40_116

2. 2 4 6 dinitrotoluene meisenheimer dihydrideTNT derived hydroxylamines condensation
   4 Hydroxylamino 2 6 dinitrotoluene + 2 4 6 trinitrotoluene Meisenheimer dihydride complex → N N bis 3 5 dinitrotolyl amine + H2O + Nitrite  (cytosol)
   Genes: none (spontaneous)

3. N N bis 3 5 dinitrotolyl  amine extrusion pump
   N N bis 3 5 dinitrotolyl amine [cytosol] + H+ [periplasm] → N N bis 3 5 dinitrotolyl amine [extracellular space] + H+ [cytosol]
   Genes: k141_46_71 and k141_56_47

4. TNT nitroreductase 4 Hydroxylamino 2 6 dinitrotoluene
   H+ + 2 Nicotinamide adenine dinucleotide - reduced + 2 4 6 Trinitrotoluene → 4 Hydroxylamino 2 6 dinitrotoluene + H2O + 2 Nicotinamide adenine dinucleotide  (cytosol)
   Genes: k141_40_116

5. TNT nitroreductase 2 Hydroxylamino 4 6 dinitrotoluene
   H+ + 2 Nicotinamide adenine dinucleotide phosphate - reduced + 2 4 6 Trinitrotoluene → 2 Hydroxylamino 4 6 dinitrotoluene + H2O + 2 Nicotinamide adenine dinucleotide phosphate  (cytosol)
   Genes: k141_40_116

6. 2 4 6 dinitrotoluene meisenheimer dihydrideTNT derived hydroxylamines condensation
   2 Hydroxylamino 4 6 dinitrotoluene + 2 4 6 trinitrotoluene Meisenheimer dihydride complex → N 2 methyl 3 5 dinitrophenyl 4 methyl 3 5 dinitroaniline + H2O + Nitrite  (cytosol)
   Genes: none (spontaneous)

7. N  2 methyl 3 5 dinitrophenyl  4 methyl 3 5 dinitroaniline extrusion pump
   N 2 methyl 3 5 dinitrophenyl 4 methyl 3 5 dinitroaniline [cytosol] + H+ [periplasm] → N 2 methyl 3 5 dinitrophenyl 4 methyl 3 5 dinitroaniline [extracellular space] + H+ [cytosol]
   Genes: k141_46_71 and k141_56_47

8. TNT nitroreductase 2 Hydroxylamino 4 6 dinitrotoluene
   H+ + 2 Nicotinamide adenine dinucleotide - reduced + 2 4 6 Trinitrotoluene → 2 Hydroxylamino 4 6 dinitrotoluene + H2O + 2 Nicotinamide adenine dinucleotide  (cytosol)
   Genes: k141_40_116

9. TNT nitroreductase Meisenheimer monohydride complex forming
   H+ + Nicotinamide adenine dinucleotide phosphate - reduced + 2 2 4 6 Trinitrotoluene → Nicotinamide adenine dinucleotide phosphate + 2 2 4 6 Trinitrotoluene Meisenheimer monohydride complex  (cytosol)

10. TNT nitroreductase Meisenheimer dihydride complex forming
   H+ + Nicotinamide adenine dinucleotide phosphate - reduced + 2 2 4 6 Trinitrotoluene Meisenheimer monohydride complex → Nicotinamide adenine dinucleotide phosphate + 2 2 4 6 trinitrotoluene Meisenheimer dihydride complex  (cytosol)

11. 2 4 6 trinitrotoluene extrusion pump
   H+ [periplasm] + 2 4 6 Trinitrotoluene [cytosol] → H+ [cytosol] + 2 4 6 Trinitrotoluene [extracellular space]
   Genes: k141_46_71 and k141_56_47

Genes: k141_46_71, k141_56_47, k141_40_116

Subsystem: Xenobiotic tolerance